One subsystem of SRR9205843.asm1 (Gibbons-Lab/2021_microbiome_course_data), a genome-scale metabolic model of an organism or community that the file does not name: 223 reactions and 84 genes (part 1 of 2).
The model file names no subsystems; reactions are grouped by the subsystem or pathway that their identifiers have in BiGG, VMH, KEGG or MetaCyc, so a group may be only a fragment of its pathway.

1. 1,2 diacylglycerol transport via flipping (periplasm to cytoplasm, n-C12:0)
   1,2-Diacyl-sn-glycerol (didodecanoyl, n-C12:0) [periplasm] -> 1,2-Diacyl-sn-glycerol (didodecanoyl, n-C12:0) [cytosol]
   MetaNetX MNXR94675

2. 1,2 diacylglycerol transport via flipping (periplasm to cytoplasm, n-C14:0)
   1,2-Diacyl-sn-glycerol (ditetradecanoyl, n-C14:0) [periplasm] -> 1,2-Diacyl-sn-glycerol (ditetradecanoyl, n-C14:0) [cytosol]
   MetaNetX MNXR94676

3. 1,2 diacylglycerol transport via flipping (periplasm to cytoplasm, n-C14:1)
   1,2-Diacyl-sn-glycerol (ditetradec-7-enoyl, n-C14:1) [periplasm] -> 1,2-Diacyl-sn-glycerol (ditetradec-7-enoyl, n-C14:1) [cytosol]
   MetaNetX MNXR94677

4. 1,2 diacylglycerol transport via flipping (periplasm to cytoplasm, n-C16:0)
   1,2-Diacyl-sn-glycerol (dihexadecanoyl, n-C16:0) [periplasm] -> 1,2-Diacyl-sn-glycerol (dihexadecanoyl, n-C16:0) [cytosol]
   MetaNetX MNXR94678

5. 1,2 diacylglycerol transport via flipping (periplasm to cytoplasm, n-C16:1)
   1,2-Diacyl-sn-glycerol (dihexadec-9-enoyl, n-C16:1) [periplasm] -> 1,2-Diacyl-sn-glycerol (dihexadec-9-enoyl, n-C16:1) [cytosol]
   MetaNetX MNXR94679

6. 1,2 diacylglycerol transport via flipping (periplasm to cytoplasm, n-C18:0)
   1,2-Diacyl-sn-glycerol (dioctadecanoyl, n-C18:0) [periplasm] -> 1,2-Diacyl-sn-glycerol (dioctadecanoyl, n-C18:0) [cytosol]
   MetaNetX MNXR94680

7. 1,2 diacylglycerol transport via flipping (periplasm to cytoplasm, n-C18:1)
   1,2-Diacyl-sn-glycerol (dioctadec-11-enoyl, n-C18:1) [periplasm] -> 1,2-Diacyl-sn-glycerol (dioctadec-11-enoyl, n-C18:1) [cytosol]
   MetaNetX MNXR94681

8. (R)-Propane-1,2-diol facilitated transport (periplasm)
   (R)-Propane-1,2-diol [periplasm] <-> (R)-Propane-1,2-diol [cytosol]
   Genes: k141_234_34
   MetaNetX MNXR94683

9. (S)-Propane-1,2-diol facilitated transport (periplasm)
   (S)-Propane-1,2-diol [periplasm] <-> (S)-Propane-1,2-diol [cytosol]
   Genes: k141_234_34
   MetaNetX MNXR94684

10. 1,4-alpha-D-glucan transport via ABC system (periplasm)
   1,4-alpha-D-glucan [periplasm] + ATP [cytosol] + H2O [cytosol] -> 1,4-alpha-D-glucan [cytosol] + ADP [cytosol] + H+ [cytosol] + Phosphate [cytosol]
   Genes: k141_177_466 or k141_81_159
   MetaNetX MNXR94693

11. 2 5 diketo D gluconate transport via proton symport  reversible  periplasm
   2,5-diketo-D-gluconate [periplasm] + H+ [periplasm] -> 2,5-diketo-D-gluconate [cytosol] + H+ [cytosol]

12. 2-Acyl-sn-glycero-3-phosphoethanolamine (n-C12:0) transporter via facilitated diffusion (periplasm)
   2-Acyl-sn-glycero-3-phosphoethanolamine (n-C12:0) [periplasm] -> 2-Acyl-sn-glycero-3-phosphoethanolamine (n-C12:0) [cytosol]
   MetaNetX MNXR94750

13. 2-Acyl-sn-glycero-3-phosphoethanolamine (n-C14:0) transporter via facilitated diffusion (periplasm)
   2-Acyl-sn-glycero-3-phosphoethanolamine (n-C14:0) [periplasm] -> 2-Acyl-sn-glycero-3-phosphoethanolamine (n-C14:0) [cytosol]
   MetaNetX MNXR94751

14. 2-Acyl-sn-glycero-3-phosphoethanolamine (n-C14:1) transporter via facilitated diffusion (periplasm)
   2-Acyl-sn-glycero-3-phosphoethanolamine (n-C14:1) [periplasm] -> 2-Acyl-sn-glycero-3-phosphoethanolamine (n-C14:1) [cytosol]
   MetaNetX MNXR94752

15. 2-Acyl-sn-glycero-3-phosphoethanolamine (n-C16:1) transporter via facilitated diffusion (periplasm)
   2-Acyl-sn-glycero-3-phosphoethanolamine (n-C16:1) [periplasm] -> 2-Acyl-sn-glycero-3-phosphoethanolamine (n-C16:1) [cytosol]
   MetaNetX MNXR94754

16. 2-Acyl-sn-glycero-3-phosphoethanolamine (n-C18:0) transporter via facilitated diffusion (periplasm)
   2-Acyl-sn-glycero-3-phosphoethanolamine (n-C18:0) [periplasm] -> 2-Acyl-sn-glycero-3-phosphoethanolamine (n-C18:0) [cytosol]
   MetaNetX MNXR94755

17. 2-Acyl-sn-glycero-3-phosphoethanolamine (n-C18:1) transporter via facilitated diffusion (periplasm)
   2-Acyl-sn-glycero-3-phosphoethanolamine (n-C18:1) [periplasm] -> 2-Acyl-sn-glycero-3-phosphoethanolamine (n-C18:1) [cytosol]
   MetaNetX MNXR94756

18. 2-Acyl-sn-glycero-3-phosphoglycerol (n-C12:0) transporter via facilitated diffusion (periplasm)
   2-Acyl-sn-glycero-3-phosphoglycerol (n-C12:0) [periplasm] -> 2-Acyl-sn-glycero-3-phosphoglycerol (n-C12:0) [cytosol]
   MetaNetX MNXR94764

19. 2-Acyl-sn-glycero-3-phosphoglycerol (n-C14:1) transporter via facilitated diffusion (periplasm)
   2-Acyl-sn-glycero-3-phosphoglycerol (n-C14:1) [periplasm] -> 2-Acyl-sn-glycero-3-phosphoglycerol (n-C14:1) [cytosol]
   MetaNetX MNXR94766

20. 2-Acyl-sn-glycero-3-phosphoglycerol (n-C16:0) transporter via facilitated diffusion (periplasm)
   2-Acyl-sn-glycero-3-phosphoglycerol (n-C16:0) [periplasm] -> 2-Acyl-sn-glycero-3-phosphoglycerol (n-C16:0) [cytosol]
   MetaNetX MNXR94767

21. 2-Acyl-sn-glycero-3-phosphoglycerol (n-C16:1) transporter via facilitated diffusion (periplasm)
   2-Acyl-sn-glycero-3-phosphoglycerol (n-C16:1) [periplasm] -> 2-Acyl-sn-glycero-3-phosphoglycerol (n-C16:1) [cytosol]
   MetaNetX MNXR94768

22. 2-Acyl-sn-glycero-3-phosphoglycerol (n-C18:1) transporter via facilitated diffusion (periplasm)
   2-Acyl-sn-glycero-3-phosphoglycerol (n-C18:1) [periplasm] -> 2-Acyl-sn-glycero-3-phosphoglycerol (n-C18:1) [cytosol]
   MetaNetX MNXR94770

23. 2 ketogluconate transporter
   2-Dehydro-D-gluconate [periplasm] + H+ [periplasm] -> 2-Dehydro-D-gluconate [cytosol] + H+ [cytosol]
   MetaNetX MNXR94790

24. 4 Oxopentanoate transport via Na symport
   4 Oxopentanoate [periplasm] + Sodium [periplasm] -> 4 Oxopentanoate [cytosol] + Sodium [cytosol]

25. N-Acetyl-D-glucosamine transport via PEP:Pyr PTS  (periplasm)
   N-Acetyl-D-glucosamine [periplasm] + Phosphoenolpyruvate [cytosol] -> N-Acetyl-D-glucosamine 6-phosphate [cytosol] + Pyruvate [cytosol]
   Genes: k141_160_254
   MetaNetX MNXR95253

26. Adenine transport via proton symport (reversible) (periplasm)
   Adenine [periplasm] + H+ [periplasm] -> Adenine [cytosol] + H+ [cytosol]
   Genes: k141_49_64
   Rhea 28719, 28720; MetaNetX MNXR95446

27. Adenosine transport in via proton symport (periplasm)
   Adenosine [periplasm] + H+ [periplasm] -> Adenosine [cytosol] + H+ [cytosol]
   Genes: k141_187_7
   Rhea 29987, 29988; MetaNetX MNXR95461

28. AEP transport via ABC system periplasm
   2-Aminoethylphosphonate [periplasm] + ATP [cytosol] + H2O [cytosol] -> 2-Aminoethylphosphonate [cytosol] + ADP [cytosol] + H+ [cytosol] + Phosphate [cytosol]
   Genes: k141_114_22
   Rhea 32775, 32776; MetaNetX MNXR95498

29. D-alanyl-D-alanine (DalaDala) transport via ABC system (periplasm)
   D-Alanyl-D-alanine [periplasm] + ATP [cytosol] + H2O [cytosol] -> ADP [cytosol] + D-Alanyl-D-alanine [cytosol] + H+ [cytosol] + Phosphate [cytosol]
   Genes: k141_114_22
   MetaNetX MNXR95677

30. L-alanine transport via ABC system (periplasm)
   L-Alanine [periplasm] + ATP [cytosol] + H2O [cytosol] -> ADP [cytosol] + L-Alanine [cytosol] + H+ [cytosol] + Phosphate [cytosol]
   Genes: k141_122_322 or k141_73_136 or (k141_122_322 and k141_160_157)
   MetaNetX MNXR95703

31. L-alanine transport in via proton symport (periplasm)
   L-Alanine [periplasm] + H+ [periplasm] -> L-Alanine [cytosol] + H+ [cytosol]
   Genes: k141_174_60
   Rhea 29443, 29444; MetaNetX MNXR95704

32. L-alanine transport in via sodium symport (periplasm)
   L-Alanine [periplasm] + Sodium [periplasm] -> L-Alanine [cytosol] + Sodium [cytosol]
   Genes: k141_49_61
   Rhea 29283, 29284; MetaNetX MNXR95692

33. Ampicilin transport  periplasm
   Ampicillin [periplasm] -> Ampicillin [cytosol]

34. L-arginine transport via ABC system (periplasm), EC 3.6.3.21
   L-Arginine [periplasm] + ATP [cytosol] + H2O [cytosol] -> ADP [cytosol] + L-Arginine [cytosol] + H+ [cytosol] + Phosphate [cytosol]
   Genes: k141_182_61 or k141_81_145
   Rhea 29879, 29880; MetaNetX MNXR95952

35. L-aspartate transport via ABC system (periplasm), EC 3.6.3.21
   L-Aspartate [periplasm] + ATP [cytosol] + H2O [cytosol] -> ADP [cytosol] + L-Aspartate [cytosol] + H+ [cytosol] + Phosphate [cytosol]
   Genes: k141_122_320 or k141_182_61 or k141_81_21
   Rhea 29039, 29040; MetaNetX MNXR96103

36. L-aspartate uptake via facillitated diffusion
   L-Aspartate [periplasm] <-> L-Aspartate [cytosol]
   Genes: k141_171_78

37. Succinate:aspartate antiporter (periplasm)
   L-Aspartate [periplasm] + Succinate [cytosol] <-> L-Aspartate [cytosol] + Succinate [periplasm]
   Genes: k141_18_411
   Rhea 29343, 29344; MetaNetX MNXR104611

38. Succinate transport via diffusion in (periplasm)
   Succinate [periplasm] <-> Succinate [cytosol]
   Genes: k141_171_78

39. Succinate:fumarate antiporter (periplasm)
   Fumarate [periplasm] + Succinate [cytosol] <-> Fumarate [cytosol] + Succinate [periplasm]
   Genes: k141_18_411
   Rhea 29323, 29324; MetaNetX MNXR104633

40. Fumarate transport via diffusion in (periplasm)
   Fumarate [periplasm] <-> Fumarate [cytosol]
   Genes: k141_171_78

41. Succintate transport via proton symport (3 H) (periplasm)
   3 H+ [periplasm] + Succinate [periplasm] -> 3 H+ [cytosol] + Succinate [cytosol]
   Genes: k141_18_411
   MetaNetX MNXR104621

42. Succinate:malate antiporter (periplasm)
   L-Malate [periplasm] + Succinate [cytosol] <-> L-Malate [cytosol] + Succinate [periplasm]
   Genes: k141_18_411
   Rhea 29327, 29328; MetaNetX MNXR97456

43. Succinate:D-tartrate antiporter (periplasm)
   Succinate [cytosol] + D-tartrate [periplasm] <-> Succinate [periplasm] + D-tartrate [cytosol]
   Genes: k141_18_411
   Rhea 34763, 34764; MetaNetX MNXR104642

44. D Tartrate facilitated transport periplasm
   D-tartrate [periplasm] <-> D-tartrate [cytosol]
   Genes: k141_160_93
   Rhea 35199, 35200; MetaNetX MNXR104722

45. L-asparate transport via proton symport (3 H) (periplasm)
   L-Aspartate [periplasm] + 3 H+ [periplasm] -> L-Aspartate [cytosol] + 3 H+ [cytosol]
   Genes: k141_18_411
   MetaNetX MNXR96105

46. L-aspartate transport in via proton symport (periplasm)
   L-Aspartate [periplasm] + H+ [periplasm] -> L-Aspartate [cytosol] + H+ [cytosol]
   Genes: k141_201_22
   MetaNetX MNXR96106

47. Bicarbonate transport via ABC system (periplasm)
   ATP [cytosol] + H2O [cytosol] + Bicarbonate [periplasm] -> ADP [cytosol] + H+ [cytosol] + Bicarbonate [cytosol] + Phosphate [cytosol]
   Genes: k141_60_59
   MetaNetX MNXR96227

48. Calcium transport via ABC system (periplasm), EC 3.6.3.8
   ATP [cytosol] + Calcium [periplasm] + H2O [cytosol] -> ADP [cytosol] + Calcium [cytosol] + H+ [cytosol] + Phosphate [cytosol]
   Genes: k141_178_73 or k141_182_91
   Rhea 18105, 18106; MetaNetX MNXR96434

49. L-Cysteinylglycine (Cys-Gly) transport via ABC system (periplasm)
   ATP [cytosol] + Cys Gly [periplasm] + H2O [cytosol] -> ADP [cytosol] + Cys Gly [cytosol] + H+ [cytosol] + Phosphate [cytosol]
   Genes: k141_114_22
   MetaNetX MNXR96656

50. Choline transport via ABC system (periplasm)
   ATP [cytosol] + Choline [periplasm] + H2O [cytosol] -> ADP [cytosol] + Choline [cytosol] + H+ [cytosol] + Phosphate [cytosol]
   Genes: k141_139_85 or (k141_139_85 and k141_139_86)
   Rhea 38715, 38716; MetaNetX MNXR96691

51. Chloramphenicol transport via diffusion  periplasm to cytosol
   Chloramphenicol [periplasm] -> Chloramphenicol [cytosol]

52. CO2 transporter via diffusion (periplasm)
   CO2 [periplasm] <-> CO2 [cytosol]
   Genes: none (spontaneous)
   MetaNetX MNXR96810

53. L-carnitine transport via ABC system (periplasm)
   ATP [cytosol] + L-Carnitine [periplasm] + H2O [cytosol] -> ADP [cytosol] + L-Carnitine [cytosol] + H+ [cytosol] + Phosphate [cytosol]
   Genes: k141_139_85 or (k141_139_85 and k141_139_86)
   Rhea 38719, 38720; MetaNetX MNXR96905

54. Crotonobetaine transport via ABC system (periplasm)
   ATP [cytosol] + Crotonobetaine [periplasm] + H2O [cytosol] -> ADP [cytosol] + Crotonobetaine [cytosol] + H+ [cytosol] + Phosphate [cytosol]
   Genes: k141_139_85 and k141_139_86
   MetaNetX MNXR96938

55. Cronobetaine outward transport (H+ antiport)
   Crotonobetaine [periplasm] + H+ [periplasm] <-> Crotonobetaine [cytosol] + H+ [cytosol]
   MetaNetX MNXR96939

56. Copper transport via ABC system (periplasm), EC 3.6.3.4
   ATP [cytosol] + Copper [periplasm] + H2O [cytosol] -> ADP [cytosol] + Copper [cytosol] + H+ [cytosol] + Phosphate [cytosol]
   Genes: k141_171_164 or k141_201_106
   Rhea 10376, 10377; MetaNetX MNXR96952

57. Cytidine transport in via proton symport (periplasm)
   Cytidine [periplasm] + H+ [periplasm] -> Cytidine [cytosol] + H+ [cytosol]
   Genes: k141_187_7
   Rhea 29983, 29984; MetaNetX MNXR97044

58. Co transport via diffusion (periplasm to cytosol)
   Carbon monoxide [periplasm] <-> Carbon monoxide [cytosol]
   Genes: none (spontaneous)
   MetaNetX MNXR96863

59. Deoxyadenosine transport in via proton symport (periplasm)
   Deoxyadenosine [periplasm] + H+ [periplasm] -> Deoxyadenosine [cytosol] + H+ [cytosol]
   Genes: k141_187_7
   Rhea 29979, 29980; MetaNetX MNXR97080

60. D-alanine transport via ABC peptide transporter
   D-Alanine [periplasm] + ATP [cytosol] + H2O [cytosol] -> ADP [cytosol] + D-Alanine [cytosol] + H+ [cytosol] + Phosphate [cytosol]
   Genes: k141_214_82

61. Deoxycytidine transport in via proton symport (periplasm)
   Deoxycytidine [periplasm] + H+ [periplasm] -> Deoxycytidine [cytosol] + H+ [cytosol]
   Genes: k141_187_7
   Rhea 29975, 29976; MetaNetX MNXR97209

62. Deoxyguanosine transport in via proton symport (periplasm)
   Deoxyguanosine [periplasm] + H+ [periplasm] -> Deoxyguanosine [cytosol] + H+ [cytosol]
   Genes: k141_187_7
   MetaNetX MNXR97325

63. Deoxyinosine transport in via proton symport (periplasm)
   Deoxyinosine [periplasm] + H+ [periplasm] -> Deoxyinosine [cytosol] + H+ [cytosol]
   Genes: k141_187_7
   Rhea 29971, 29972; MetaNetX MNXR97465

64. Deoxy D ribose transport via proton symport periplasm
   Deoxyribose [periplasm] + H+ [periplasm] -> Deoxyribose [cytosol] + H+ [cytosol]
   Genes: k141_160_18
   MetaNetX MNXR97784

65. Deoxyuridine transport in via proton symport (periplasm)
   Deoxyuridine [periplasm] + H+ [periplasm] -> Deoxyuridine [cytosol] + H+ [cytosol]
   Genes: k141_187_7
   Rhea 29967, 29968; MetaNetX MNXR97820

66. 1-deoxy-d-xyluose transport
   1-deoxy-D-xylulose [periplasm] + H+ [periplasm] -> 1-deoxy-D-xylulose [cytosol] + H+ [cytosol]
   MetaNetX MNXR97834

67. D-lactate transport via proton symport (periplasm)
   H+ [periplasm] + D-Lactate [periplasm] -> H+ [cytosol] + D-Lactate [cytosol]
   Genes: k141_81_108
   MetaNetX MNXR97838

68. Fatty-acid--CoA ligase (butanoate transport via vectoral Co-A coupling)
   ATP [cytosol] + Butyrate (n-C4:0) [periplasm] + Coenzyme A [cytosol] + H+ [periplasm] -> AMP [cytosol] + Butanoyl-CoA [cytosol] + H+ [cytosol] + Diphosphate [cytosol]
   Genes: k141_234_51
   MetaNetX MNXR99201

69. Fatty-acid--CoA ligase (isovalerate transport via vectoral Co-A coupling)
   3-Methylbutanoic acid [periplasm] + ATP [cytosol] + Coenzyme A [cytosol] + H+ [periplasm] -> AMP [cytosol] + H+ [cytosol] + Isovaleryl-CoA [cytosol] + Diphosphate [cytosol]
   Genes: k141_234_51
   MetaNetX MNXR99202

70. Fatty-acid--CoA ligase (pentanoate / valerate transport via vectoral Co-A coupling)
   ATP [cytosol] + Coenzyme A [cytosol] + H+ [periplasm] + Pentanoate [periplasm] -> AMP [cytosol] + H+ [cytosol] + Diphosphate [cytosol] + Pentanoyl-CoA [cytosol]
   Genes: k141_177_406 or k141_18_366 or k141_234_51
   MetaNetX MNXR99203

71. Formaldehyde transport via diffusion (periplasm)
   Formaldehyde [periplasm] <-> Formaldehyde [cytosol]
   Genes: none (spontaneous)
   MetaNetX MNXR99238

72. Iron (III) transport via ABC system (GTP) (periplasm)
   Iron (Fe3+) [periplasm] + GTP [cytosol] + H2O [cytosol] -> Iron (Fe3+) [cytosol] + GDP [cytosol] + H+ [cytosol] + Phosphate [cytosol]
   Genes: k141_214_148
   MetaNetX MNXR99513

73. Enterochelin transport2 via ABC system periplasm
   ATP [cytosol] + Enterochelin [cytosol] + H2O [cytosol] -> ADP [cytosol] + Enterochelin [periplasm] + H+ [cytosol] + Phosphate [cytosol]
   Genes: k141_177_45
   MetaNetX MNXR99542

74. Fructose transport via PEP:Pyr PTS (f6p generating) (periplasm)
   D-Fructose [periplasm] + Phosphoenolpyruvate [cytosol] -> D-Fructose 6-phosphate [cytosol] + Pyruvate [cytosol]
   Genes: k141_160_254
   MetaNetX MNXR99662

75. D-fructose transport via PEP:Pyr PTS (periplasm)
   D-Fructose [periplasm] + Phosphoenolpyruvate [cytosol] -> D-Fructose 1-phosphate [cytosol] + Pyruvate [cytosol]
   Genes: k141_160_254
   MetaNetX MNXR99661

76. L-fucose transport via proton symport (periplasm)
   L-Fucose [periplasm] + H+ [periplasm] -> L-Fucose [cytosol] + H+ [cytosol]
   Genes: k141_177_235
   MetaNetX MNXR99703

77. Fumarate transport via proton symport (3 H) (periplasm)
   Fumarate [periplasm] + 3 H+ [periplasm] -> Fumarate [cytosol] + 3 H+ [cytosol]
   Genes: k141_18_411
   MetaNetX MNXR99712

78. D-galactarte transport via proton symport, reversible (periplasm)
   D-Galactarate [periplasm] + H+ [periplasm] -> D-Galactarate [cytosol] + H+ [cytosol]
   Genes: k141_234_23 or k141_81_138
   MetaNetX MNXR99962

79. D-galactose transport via ABC system (periplasm), EC 3.6.3.17
   ATP [cytosol] + D-Galactose [periplasm] + H2O [cytosol] -> ADP [cytosol] + D-Galactose [cytosol] + H+ [cytosol] + Phosphate [cytosol]
   Genes: k141_160_157
   MetaNetX MNXR100023

80. D-galactose transport in via proton symport (periplasm)
   D-Galactose [periplasm] + H+ [periplasm] -> D-Galactose [cytosol] + H+ [cytosol]
   Genes: k141_169_111 or k141_73_99
   Rhea 29019, 29020; MetaNetX MNXR100026

81. D-glucuronate transport via proton symport, reversible (periplasm)
   D-Glucuronate [periplasm] + H+ [periplasm] -> D-Glucuronate [cytosol] + H+ [cytosol]
   Genes: k141_122_67
   Rhea 28955, 28956; MetaNetX MNXR100234

82. D-glucose transport via PEP:Pyr PTS (periplasm)
   D-Glucose [periplasm] + Phosphoenolpyruvate [cytosol] -> D-Glucose 6-phosphate [cytosol] + Pyruvate [cytosol]
   Genes: k141_160_254
   MetaNetX MNXR100237

83. D-glucose transport in via proton symport (periplasm)
   D-Glucose [periplasm] + H+ [periplasm] -> D-Glucose [cytosol] + H+ [cytosol]
   Genes: k141_114_145 or k141_169_111 or k141_73_99
   MetaNetX MNXR100238

84. L-glutamine transport via ABC system (periplasm), EC 3.6.3.21
   ATP [cytosol] + L-Glutamine [periplasm] + H2O [cytosol] -> ADP [cytosol] + L-Glutamine [cytosol] + H+ [cytosol] + Phosphate [cytosol]
   Genes: k141_177_287
   Rhea 29895, 29896; MetaNetX MNXR100258

85. 4-aminobutyrate/glutamate antiport (periplasm)
   4-Aminobutanoate [cytosol] + L-Glutamate [periplasm] <-> 4-Aminobutanoate [periplasm] + L-Glutamate [cytosol]
   Genes: k141_45_5
   Rhea 28919, 28920; MetaNetX MNXR100276

86. Glutarate reversible transport via symport  periplasm
   Glutarate [periplasm] + H+ [periplasm] -> Glutarate [cytosol] + H+ [cytosol]

87. L-glutamate transport via ABC system (periplasm), EC 3.6.3.21
   ATP [cytosol] + L-Glutamate [periplasm] + H2O [cytosol] -> ADP [cytosol] + L-Glutamate [cytosol] + H+ [cytosol] + Phosphate [cytosol]
   Genes: k141_122_320 or k141_182_61 or k141_81_21
   Rhea 29035, 29036; MetaNetX MNXR100299

88. L-glutamate transport via proton symport, reversible (periplasm)
   L-Glutamate [periplasm] + H+ [periplasm] -> L-Glutamate [cytosol] + H+ [cytosol]
   Genes: k141_201_22
   MetaNetX MNXR100300

89. Glyceraldehyde facilitated diffusion (periplasm)
   D-Glyceraldehyde [periplasm] <-> D-Glyceraldehyde [cytosol]
   Genes: k141_234_34
   MetaNetX MNXR100311

90. Glycerol-3-phosphate : phosphate antiporter (periplasm)
   Glycerol 3-phosphate [periplasm] + Phosphate [cytosol] -> Glycerol 3-phosphate [cytosol] + Phosphate [periplasm]
   Genes: k141_177_319
   Rhea 29015, 29016; MetaNetX MNXR100321

91. Glycolate transport via proton symport, reversible (periplasm)
   Glycolate [periplasm] + H+ [periplasm] -> Glycolate [cytosol] + H+ [cytosol]
   Genes: k141_81_108
   Rhea 29411, 29412; MetaNetX MNXR100334

92. Glycerol transport via channel (periplasm)
   Glycerol [cytosol] <-> Glycerol [periplasm]
   Genes: k141_234_34 (can also be spontaneous)
   Rhea 29675, 29676; MetaNetX MNXR100343

93. Glutathione export via ABC system (cytoplasm to periplasm)
   ATP [cytosol] + Reduced glutathione [cytosol] + H2O [cytosol] -> ADP [cytosol] + Reduced glutathione [periplasm] + H+ [cytosol] + Phosphate [cytosol]
   Genes: k141_160_61 or k141_177_45 or k141_45_19
   Rhea 29787, 29788; MetaNetX MNXR100447

94. Guanine transport in via proton symport (periplasm)
   Guanine [periplasm] + H+ [periplasm] -> Guanine [cytosol] + H+ [cytosol]
   Genes: k141_49_64
   MetaNetX MNXR100466

95. Guanine transport via diffusion (periplasm)
   Guanine [periplasm] <-> Guanine [cytosol]
   Genes: k141_49_64
   MetaNetX MNXR100465

96. H2O transport via diffusion (periplasm)
   H2O [periplasm] <-> H2O [cytosol]
   Genes: k141_234_34 (can also be spontaneous)
   Rhea 29667, 29668; MetaNetX MNXR98641

97. Hydrogen transport diffusion (periplasm)
   Hydrogen [periplasm] <-> Hydrogen [cytosol]
   Genes: (k141_156_33 and k141_156_35) (can also be spontaneous)
   MetaNetX MNXR100495

98. Mercury  Hg2  transport via diffusion  periplasm to cytoplasm
   Mercury charged 2 [periplasm] -> Mercury charged 2 [cytosol]

99. L-histidine transport via ABC system (periplasm), EC 3.6.3.21
   ATP [cytosol] + H2O [cytosol] + L-Histidine [periplasm] -> ADP [cytosol] + H+ [cytosol] + L-Histidine [cytosol] + Phosphate [cytosol]
   Genes: k141_182_61 or k141_73_136
   Rhea 29891, 29892; MetaNetX MNXR100644

100. L-isoleucine transport via ABC system (periplasm)
   ATP [cytosol] + H2O [cytosol] + L-Isoleucine [periplasm] -> ADP [cytosol] + H+ [cytosol] + L-Isoleucine [cytosol] + Phosphate [cytosol]
   Genes: k141_122_322 or k141_182_61 or k141_214_82 or (k141_122_322 and k141_160_157) or (k141_122_322 and k141_73_136)
   Rhea 29819, 29820; MetaNetX MNXR100821

101. Indole transport via proton symport, irreversible (periplasm)
   H+ [periplasm] + Indole [periplasm] -> H+ [cytosol] + Indole [cytosol]
   Genes: k141_175_29 or (k141_114_13 and k141_175_29) or (k141_175_29 and k141_55_25)
   Rhea 29227, 29228; MetaNetX MNXR100835

102. L-alanyl-D-glutamate transport in via proton symport (periplasm)
   L-alanine-D-glutamate [periplasm] + H+ [periplasm] -> L-alanine-D-glutamate [cytosol] + H+ [cytosol]
   Genes: k141_174_60
   Rhea 35123, 35124; MetaNetX MNXR101004

103. L-alanyl-L-glutamate transport in via proton symport (periplasm)
   L-alanine-L-glutamate [periplasm] + H+ [periplasm] -> L-alanine-L-glutamate [cytosol] + H+ [cytosol]
   Genes: k141_174_60
   Rhea 35131, 35132; MetaNetX MNXR101006

104. Lactose transport via proton aniport (periplasm)
   H+ [periplasm] + Lactose [cytosol] -> H+ [cytosol] + Lactose [periplasm]
   Genes: k141_171_20
   Rhea 28863, 28864; MetaNetX MNXR101026

105. L-leucine transport via ABC system (periplasm)
   ATP [cytosol] + H2O [cytosol] + L-Leucine [periplasm] -> ADP [cytosol] + H+ [cytosol] + L-Leucine [cytosol] + Phosphate [cytosol]
   Genes: k141_122_322 or k141_182_61 or k141_214_82 or k141_73_136 or (k141_122_322 and k141_160_157) or (k141_122_322 and k141_73_136)
   Rhea 29807, 29808; MetaNetX MNXR101054

106. L-Lyxose transport via proton symport (periplasm)
   H+ [periplasm] + L-Lyxose [periplasm] -> H+ [cytosol] + L-Lyxose [cytosol]
   Genes: k141_177_416
   MetaNetX MNXR101271

107. L-lactate reversible transport via proton symport (periplasm)
   H+ [periplasm] + L-Lactate [periplasm] -> H+ [cytosol] + L-Lactate [cytosol]
   Genes: k141_81_108
   Rhea 29415, 29416; MetaNetX MNXR101277

108. Maltohexaose transport via ABC system (periplasm)
   ATP [cytosol] + H2O [cytosol] + Maltohexaose [periplasm] -> ADP [cytosol] + H+ [cytosol] + Maltohexaose [cytosol] + Phosphate [cytosol]
   Genes: k141_177_466 or k141_81_159
   MetaNetX MNXR101353

109. Maltose transport via ABC system (periplasm), EC 3.6.3.19
   ATP [cytosol] + H2O [cytosol] + Maltose [periplasm] -> ADP [cytosol] + H+ [cytosol] + Maltose [cytosol] + Phosphate [cytosol]
   Genes: k141_177_466 or k141_81_159
   Rhea 22132, 22133; MetaNetX MNXR101362

110. Maltose transport via PEP:Pyr PTS (periplasm)
   Maltose [periplasm] + Phosphoenolpyruvate [cytosol] -> Maltose 6'-phosphate [cytosol] + Pyruvate [cytosol]
   Genes: k141_160_254
   MetaNetX MNXR101363

111. Malate transport via proton symport (3 H) (periplasm)
   3 H+ [periplasm] + L-Malate [periplasm] -> 3 H+ [cytosol] + L-Malate [cytosol]
   Genes: k141_18_411
   MetaNetX MNXR101371

112. D-mannose transport via PEP:Pyr PTS (periplasm)
   D-Mannose [periplasm] + Phosphoenolpyruvate [cytosol] -> D-Mannose 6-phosphate [cytosol] + Pyruvate [cytosol]
   Genes: k141_160_254
   MetaNetX MNXR101401

113. Methanol reversible transport via diffusion (periplasm)
   Methanol [periplasm] <-> Methanol [cytosol]
   Genes: none (spontaneous)
   Rhea 34871, 34872; MetaNetX MNXR101464

114. 1-O-methyl-Beta-D-glucuronate transport via proton symport (periplasm)
   H+ [periplasm] + 1-O-methyl-Beta-D-glucuronate [periplasm] -> H+ [cytosol] + 1-O-methyl-Beta-D-glucuronate [cytosol]
   Genes: k141_18_165

115. L-methionine transport via ABC system (periplasm)
   ATP [cytosol] + H2O [cytosol] + L-Methionine [periplasm] -> ADP [cytosol] + H+ [cytosol] + L-Methionine [cytosol] + Phosphate [cytosol]
   Genes: k141_160_292 or k141_182_61 or (k141_160_12 and k141_160_292) or (k141_160_12 and k141_81_145)
   Rhea 29779, 29780; MetaNetX MNXR101489

116. Magnesium transport in via proton symport (periplasm)
   H+ [periplasm] + Magnesium [periplasm] -> H+ [cytosol] + Magnesium [cytosol]
   Genes: k141_234_72
   MetaNetX MNXR101553

117. Passive diffusion
   M-Xylene [periplasm] <-> M-Xylene [cytosol]
   MetaNetX MNXR101794

118. Nitrogen exchange, diffusion (periplasm)
   Nitrogen [periplasm] <-> Nitrogen [cytosol]
   MetaNetX MNXR101799

Subsystem: Transport, Inner Membrane